One subsystem of test (arendma/Crekapp), a genome-scale metabolic model of an organism or community that the file does not name: 1638 reactions and 56 genes (part 7 of 13).

651. 1,2-diacyl-sn-glycerol acylhydrolase (18:1(11Z)/18:1(11Z)) (No8)
   2.7778e-07 prot_A0A2K3DNL2 + pmet_DAGAH18111Z18111Z -> H+ + 1-monoacylglycerol (18:1(11Z)) + octadecenoate (18:1(11Z))  (cytosol)
   Genes: A0A2K3DNL2

652. 1,2-diacyl-sn-glycerol acylhydrolase (18:1(11Z)/18:1(11Z)) (No9)
   2.7778e-07 prot_A0A2K3DJA9 + pmet_DAGAH18111Z18111Z -> H+ + 1-monoacylglycerol (18:1(11Z)) + octadecenoate (18:1(11Z))  (cytosol)
   Genes: A0A2K3DJA9

653. 1,2-diacyl-sn-glycerol acylhydrolase (18:1(11Z)/18:1(11Z)) (No10)
   2.7778e-07 prot_A0A2K3D712 + pmet_DAGAH18111Z18111Z -> H+ + 1-monoacylglycerol (18:1(11Z)) + octadecenoate (18:1(11Z))  (cytosol)
   Genes: A0A2K3D712

654. 1,2-diacyl-sn-glycerol acylhydrolase (18:1(11Z)/18:1(11Z)) (No11)
   2.7778e-07 prot_A0A2K3D710 + pmet_DAGAH18111Z18111Z -> H+ + 1-monoacylglycerol (18:1(11Z)) + octadecenoate (18:1(11Z))  (cytosol)
   Genes: A0A2K3D710

655. 1,2-diacyl-sn-glycerol acylhydrolase (18:1(11Z)/18:1(11Z)) (No12)
   2.7778e-07 prot_A0A2K3D3D3 + pmet_DAGAH18111Z18111Z -> H+ + 1-monoacylglycerol (18:1(11Z)) + octadecenoate (18:1(11Z))  (cytosol)
   Genes: A0A2K3D3D3

656. 1,2-diacyl-sn-glycerol acylhydrolase (18:1(11Z)/18:1(11Z)) (No13)
   2.7778e-07 prot_A0A2K3CNS0 + pmet_DAGAH18111Z18111Z -> H+ + 1-monoacylglycerol (18:1(11Z)) + octadecenoate (18:1(11Z))  (cytosol)
   Genes: A0A2K3CNS0

657. 1,2-diacyl-sn-glycerol acylhydrolase (18:1(11Z)/18:1(11Z)) (No14)
   2.7778e-07 prot_A0A2K3CNU4 + pmet_DAGAH18111Z18111Z -> H+ + 1-monoacylglycerol (18:1(11Z)) + octadecenoate (18:1(11Z))  (cytosol)
   Genes: A0A2K3CNU4

658. 1,2-diacyl-sn-glycerol acylhydrolase (18:1(11Z)/18:1(11Z)) (No15)
   2.7778e-07 prot_A0A2K3DJ66 + pmet_DAGAH18111Z18111Z -> H+ + 1-monoacylglycerol (18:1(11Z)) + octadecenoate (18:1(11Z))  (cytosol)
   Genes: A0A2K3DJ66

659. diacylglycerol kinase (18:1(11Z)/18:1(11Z)) (arm)
   1,2-Diacyl-sn-glycerol (1,2-di-(11Z)-octadecenoyl, 18:1(11Z)/18:1(11Z)) + ATP -> pmet_DAGK181  (cytosol)
   Genes: A0A2K3DIF0 or A0A2K3DJB5

660. diacylglycerol kinase (18:1(11Z)/18:1(11Z)) (No1)
   1.2077e-05 prot_A0A2K3DIF0 + pmet_DAGK181 -> ADP + H+ + 1-(11Z)-octadecenoyl,2-(11Z)-octadecenoyl-sn-glycerol 3-phosphate  (cytosol)
   Genes: A0A2K3DIF0

661. phospholipid: diacylglycerol acyltransferase (18:1(11Z)), EC 2.3.1.158
   1,2-Diacyl-sn-glycerol (1-(11Z)-octadecenoyl,2-(9Z)-octadecenoyl, 18:1(11Z)/18:1(9Z)) + 1-(11Z)-octadecenoyl,2-(11Z)-octadecenoyl-sn-glycerol 3-phosphate -> 1-octadec-11-enoyl-sn-glycerol 3-phosphate + Triacylglycerol (18:1(11Z)/18:1(9Z)/18:1(11Z))  (cytosol)
   Genes: H6V961

662. triacylglycerol acylhydrolase (18:1(11Z)/18:1(9Z)/18:1(11Z)) (arm)
   H2O + Triacylglycerol (18:1(11Z)/18:1(9Z)/18:1(11Z)) -> pmet_TAGAH18111Z1819Z18111Z  (cytosol)
   Genes: A0A2K3E4U8 or A0A2K3DV73 or A0A2K3CX99 or A0A2K3CXJ3 or A8J056 or A0A2K3DYG4 or A0A2K3DSP4 or A0A2K3DNL2 or A0A2K3DJA9 or A0A2K3D712 or A0A2K3D710 or A0A2K3D3D3 or A0A2K3CNS0 or A0A2K3CNU4 or A0A2K3DJ66

663. triacylglycerol acylhydrolase (18:1(11Z)/18:1(9Z)/18:1(11Z)) (No1)
   2.7778e-07 prot_A0A2K3E4U8 + pmet_TAGAH18111Z1819Z18111Z -> 1,2-Diacyl-sn-glycerol (1-(11Z)-octadecenoyl,2-(9Z)-octadecenoyl, 18:1(11Z)/18:1(9Z)) + H+ + octadecenoate (18:1(11Z))  (cytosol)
   Genes: A0A2K3E4U8

664. phospholipid: diacylglycerol acyltransferase (18:1(11Z)), EC 2.3.1.158
   1,2-Diacyl-sn-glycerol (1-(11Z)-octadecenoyl,2-(9Z)-octadecenoyl, 18:1(11Z)/18:1(9Z)) + 1-hexadecanoyl,2-(11Z)-octadecenoyl-sn-glycerol 3-phosphate -> 1-hexadecanoyl-sn-glycerol 3-phosphate + Triacylglycerol (18:1(11Z)/18:1(9Z)/18:1(11Z))  (cytosol)
   Genes: H6V961

665. phospholipid: diacylglycerol acyltransferase (18:1(11Z)), EC 2.3.1.158
   1,2-Diacyl-sn-glycerol (1-(11Z)-octadecenoyl,2-(9Z)-octadecenoyl, 18:1(11Z)/18:1(9Z)) + 1-(9Z)-octadecenoyl,2-(11Z)-octadecenoyl-sn-glycerol 3-phosphate -> 1-octadec-9-enoyl-sn-glycerol 3-phosphate + Triacylglycerol (18:1(11Z)/18:1(9Z)/18:1(11Z))  (cytosol)
   Genes: H6V961

666. phospholipid: diacylglycerol acyltransferase (18:1(9Z)), EC 2.3.1.158
   1,2-Diacyl-sn-glycerol (1-(11Z)-octadecenoyl,2-(9Z)-octadecenoyl, 18:1(11Z)/18:1(9Z)) + 1-hexadecanoyl,2-(9Z)-octadecenoyl-sn-glycerol 3-phosphate -> 1-hexadecanoyl-sn-glycerol 3-phosphate + Triacylglycerol (18:1(11Z)/18:1(9Z)/18:1(9Z))  (cytosol)
   Genes: H6V961

667. triacylglycerol acylhydrolase (18:1(11Z)/18:1(9Z)/18:1(9Z)) (arm)
   H2O + Triacylglycerol (18:1(11Z)/18:1(9Z)/18:1(9Z)) -> pmet_TAGAH18111Z1819Z1819Z  (cytosol)
   Genes: A0A2K3E4U8 or A0A2K3DV73 or A0A2K3CX99 or A0A2K3CXJ3 or A8J056 or A0A2K3DYG4 or A0A2K3DSP4 or A0A2K3DNL2 or A0A2K3DJA9 or A0A2K3D712 or A0A2K3D710 or A0A2K3D3D3 or A0A2K3CNS0 or A0A2K3CNU4 or A0A2K3DJ66

668. triacylglycerol acylhydrolase (18:1(11Z)/18:1(9Z)/18:1(9Z)) (No1)
   2.7778e-07 prot_A0A2K3E4U8 + pmet_TAGAH18111Z1819Z1819Z -> 1,2-Diacyl-sn-glycerol (1-(11Z)-octadecenoyl,2-(9Z)-octadecenoyl, 18:1(11Z)/18:1(9Z)) + H+ + octadecenoate (18:1(9Z))  (cytosol)
   Genes: A0A2K3E4U8

669. phospholipid: diacylglycerol acyltransferase (18:1(9Z)), EC 2.3.1.158
   1,2-Diacyl-sn-glycerol (1-(11Z)-octadecenoyl,2-(9Z)-octadecenoyl, 18:1(11Z)/18:1(9Z)) + 1-octadecanoyl,2-(9Z)-octadecenoyl-sn-glycerol 3-phosphate -> 1-octadecanoyl-sn-glycerol 3-phosphate + Triacylglycerol (18:1(11Z)/18:1(9Z)/18:1(9Z))  (cytosol)
   Genes: H6V961

670. phospholipid: diacylglycerol acyltransferase (18:1(9Z)), EC 2.3.1.158
   1,2-Diacyl-sn-glycerol (1-(11Z)-octadecenoyl,2-(9Z)-octadecenoyl, 18:1(11Z)/18:1(9Z)) + 1-(11Z)-octadecenoyl,2-(9Z)-octadecenoyl-sn-glycerol 3-phosphate -> 1-octadec-11-enoyl-sn-glycerol 3-phosphate + Triacylglycerol (18:1(11Z)/18:1(9Z)/18:1(9Z))  (cytosol)
   Genes: H6V961

671. phospholipid: diacylglycerol acyltransferase (18:1(9Z)), EC 2.3.1.158
   1,2-Diacyl-sn-glycerol (1-(11Z)-octadecenoyl,2-(9Z)-octadecenoyl, 18:1(11Z)/18:1(9Z)) + 1,2-di-(9Z)-octadecenoyl-sn-glycerol 3-phosphate -> 1-octadec-9-enoyl-sn-glycerol 3-phosphate + Triacylglycerol (18:1(11Z)/18:1(9Z)/18:1(9Z))  (cytosol)
   Genes: H6V961

672. acyl-CoA: diacylglycerol acyltransferase (16:0) (arm)
   1,2-Diacyl-sn-glycerol (1-(11Z)-octadecenoyl,2-(9Z)-octadecenoyl, 18:1(11Z)/18:1(9Z)) + Palmitoyl-CoA (n-C16:0CoA) -> pmet_ACOADAGAT18111Z1819Z160  (cytosol)
   Genes: A0A2K3E7S4 or R9YW17 or A8IXB2 or A8J110 or A8INZ7 or A0A2K3E0F5

673. acyl-CoA: diacylglycerol acyltransferase (16:0) (No1)
   0.00030193 prot_A0A2K3E7S4 + pmet_ACOADAGAT18111Z1819Z160 -> Coenzyme A + Triacylglycerol (18:1(11Z)/18:1(9Z)/16:0)  (cytosol)
   Genes: A0A2K3E7S4

674. acyl-CoA: diacylglycerol acyltransferase (16:0) (No2)
   7.1408e-08 prot_R9YW17 + pmet_ACOADAGAT18111Z1819Z160 -> Coenzyme A + Triacylglycerol (18:1(11Z)/18:1(9Z)/16:0)  (cytosol)
   Genes: R9YW17

675. acyl-CoA: diacylglycerol acyltransferase (16:0) (No3)
   7.1408e-08 prot_A8IXB2 + pmet_ACOADAGAT18111Z1819Z160 -> Coenzyme A + Triacylglycerol (18:1(11Z)/18:1(9Z)/16:0)  (cytosol)
   Genes: A8IXB2

676. acyl-CoA: diacylglycerol acyltransferase (16:0) (No4)
   7.1408e-08 prot_A8J110 + pmet_ACOADAGAT18111Z1819Z160 -> Coenzyme A + Triacylglycerol (18:1(11Z)/18:1(9Z)/16:0)  (cytosol)
   Genes: A8J110

677. acyl-CoA: diacylglycerol acyltransferase (16:0) (No5)
   7.1408e-08 prot_A8INZ7 + pmet_ACOADAGAT18111Z1819Z160 -> Coenzyme A + Triacylglycerol (18:1(11Z)/18:1(9Z)/16:0)  (cytosol)
   Genes: A8INZ7

678. acyl-CoA: diacylglycerol acyltransferase (16:0) (No6)
   7.1408e-08 prot_A0A2K3E0F5 + pmet_ACOADAGAT18111Z1819Z160 -> Coenzyme A + Triacylglycerol (18:1(11Z)/18:1(9Z)/16:0)  (cytosol)
   Genes: A0A2K3E0F5

679. acyl-CoA: diacylglycerol acyltransferase (18:0) (arm)
   1,2-Diacyl-sn-glycerol (1-(11Z)-octadecenoyl,2-(9Z)-octadecenoyl, 18:1(11Z)/18:1(9Z)) + octadecanoyl-coa -> pmet_ACOADAGAT18111Z1819Z180  (cytosol)
   Genes: A0A2K3E7S4 or R9YW17 or A8IXB2 or A8J110 or A8INZ7 or A0A2K3E0F5

680. acyl-CoA: diacylglycerol acyltransferase (18:0) (No1)
   0.00030193 prot_A0A2K3E7S4 + pmet_ACOADAGAT18111Z1819Z180 -> Coenzyme A + Triacylglycerol (18:1(11Z)/18:1(9Z)/18:0)  (cytosol)
   Genes: A0A2K3E7S4

681. triacylglycerol acylhydrolase (18:1(11Z)/18:1(9Z)/18:0) (arm)
   H2O + Triacylglycerol (18:1(11Z)/18:1(9Z)/18:0) -> pmet_TAGAH18111Z1819Z180  (cytosol)
   Genes: A0A2K3E4U8 or A0A2K3DV73 or A0A2K3CX99 or A0A2K3CXJ3 or A8J056 or A0A2K3DYG4 or A0A2K3DSP4 or A0A2K3DNL2 or A0A2K3DJA9 or A0A2K3D712 or A0A2K3D710 or A0A2K3D3D3 or A0A2K3CNS0 or A0A2K3CNU4 or A0A2K3DJ66

682. triacylglycerol acylhydrolase (18:1(11Z)/18:1(9Z)/18:0) (No1)
   2.7778e-07 prot_A0A2K3E4U8 + pmet_TAGAH18111Z1819Z180 -> 1,2-Diacyl-sn-glycerol (1-(11Z)-octadecenoyl,2-(9Z)-octadecenoyl, 18:1(11Z)/18:1(9Z)) + H+ + octadecanoate (n-C18:0)  (cytosol)
   Genes: A0A2K3E4U8

683. acyl-CoA: diacylglycerol acyltransferase (18:1(11Z)) (arm)
   1,2-Diacyl-sn-glycerol (1-(11Z)-octadecenoyl,2-(9Z)-octadecenoyl, 18:1(11Z)/18:1(9Z)) + (11Z)-octadecenoyl-coa -> pmet_ACOADAGAT18111Z1819Z18111Z  (cytosol)
   Genes: A0A2K3E7S4 or R9YW17 or A8IXB2 or A8J110 or A8INZ7 or A0A2K3E0F5

684. acyl-CoA: diacylglycerol acyltransferase (18:1(11Z)) (No1)
   0.00030193 prot_A0A2K3E7S4 + pmet_ACOADAGAT18111Z1819Z18111Z -> Coenzyme A + Triacylglycerol (18:1(11Z)/18:1(9Z)/18:1(11Z))  (cytosol)
   Genes: A0A2K3E7S4

685. acyl-CoA: diacylglycerol acyltransferase (18:1(11Z)) (No2)
   7.1408e-08 prot_R9YW17 + pmet_ACOADAGAT18111Z1819Z18111Z -> Coenzyme A + Triacylglycerol (18:1(11Z)/18:1(9Z)/18:1(11Z))  (cytosol)
   Genes: R9YW17

686. acyl-CoA: diacylglycerol acyltransferase (18:1(11Z)) (No3)
   7.1408e-08 prot_A8IXB2 + pmet_ACOADAGAT18111Z1819Z18111Z -> Coenzyme A + Triacylglycerol (18:1(11Z)/18:1(9Z)/18:1(11Z))  (cytosol)
   Genes: A8IXB2

687. acyl-CoA: diacylglycerol acyltransferase (18:1(11Z)) (No4)
   7.1408e-08 prot_A8J110 + pmet_ACOADAGAT18111Z1819Z18111Z -> Coenzyme A + Triacylglycerol (18:1(11Z)/18:1(9Z)/18:1(11Z))  (cytosol)
   Genes: A8J110

688. acyl-CoA: diacylglycerol acyltransferase (18:1(11Z)) (No5)
   7.1408e-08 prot_A8INZ7 + pmet_ACOADAGAT18111Z1819Z18111Z -> Coenzyme A + Triacylglycerol (18:1(11Z)/18:1(9Z)/18:1(11Z))  (cytosol)
   Genes: A8INZ7

689. acyl-CoA: diacylglycerol acyltransferase (18:1(11Z)) (No6)
   7.1408e-08 prot_A0A2K3E0F5 + pmet_ACOADAGAT18111Z1819Z18111Z -> Coenzyme A + Triacylglycerol (18:1(11Z)/18:1(9Z)/18:1(11Z))  (cytosol)
   Genes: A0A2K3E0F5

690. acyl-CoA: diacylglycerol acyltransferase (18:1(9Z)) (arm)
   1,2-Diacyl-sn-glycerol (1-(11Z)-octadecenoyl,2-(9Z)-octadecenoyl, 18:1(11Z)/18:1(9Z)) + (9Z)-octadecenoyl-coa -> pmet_ACOADAGAT18111Z1819Z1819Z  (cytosol)
   Genes: A0A2K3E7S4 or R9YW17 or A8IXB2 or A8J110 or A8INZ7 or A0A2K3E0F5

691. acyl-CoA: diacylglycerol acyltransferase (18:1(9Z)) (No1)
   0.00030193 prot_A0A2K3E7S4 + pmet_ACOADAGAT18111Z1819Z1819Z -> Coenzyme A + Triacylglycerol (18:1(11Z)/18:1(9Z)/18:1(9Z))  (cytosol)
   Genes: A0A2K3E7S4

692. acyl-CoA: diacylglycerol acyltransferase (18:1(9Z)) (No2)
   7.1408e-08 prot_R9YW17 + pmet_ACOADAGAT18111Z1819Z1819Z -> Coenzyme A + Triacylglycerol (18:1(11Z)/18:1(9Z)/18:1(9Z))  (cytosol)
   Genes: R9YW17

693. acyl-CoA: diacylglycerol acyltransferase (18:1(9Z)) (No3)
   7.1408e-08 prot_A8IXB2 + pmet_ACOADAGAT18111Z1819Z1819Z -> Coenzyme A + Triacylglycerol (18:1(11Z)/18:1(9Z)/18:1(9Z))  (cytosol)
   Genes: A8IXB2

694. acyl-CoA: diacylglycerol acyltransferase (18:1(9Z)) (No4)
   7.1408e-08 prot_A8J110 + pmet_ACOADAGAT18111Z1819Z1819Z -> Coenzyme A + Triacylglycerol (18:1(11Z)/18:1(9Z)/18:1(9Z))  (cytosol)
   Genes: A8J110

695. acyl-CoA: diacylglycerol acyltransferase (18:1(9Z)) (No5)
   7.1408e-08 prot_A8INZ7 + pmet_ACOADAGAT18111Z1819Z1819Z -> Coenzyme A + Triacylglycerol (18:1(11Z)/18:1(9Z)/18:1(9Z))  (cytosol)
   Genes: A8INZ7

696. acyl-CoA: diacylglycerol acyltransferase (18:1(9Z)) (No6)
   7.1408e-08 prot_A0A2K3E0F5 + pmet_ACOADAGAT18111Z1819Z1819Z -> Coenzyme A + Triacylglycerol (18:1(11Z)/18:1(9Z)/18:1(9Z))  (cytosol)
   Genes: A0A2K3E0F5

697. acyl-CoA: diacylglycerol acyltransferase (18:3(5Z,9Z,12Z)) (arm)
   1,2-Diacyl-sn-glycerol (1-(11Z)-octadecenoyl,2-(9Z)-octadecenoyl, 18:1(11Z)/18:1(9Z)) + pinolenyl-coa -> pmet_ACOADAGAT18111Z1819Z1835Z9Z12Z  (cytosol)
   Genes: A0A2K3E7S4 or R9YW17 or A8IXB2 or A8J110 or A8INZ7 or A0A2K3E0F5

698. acyl-CoA: diacylglycerol acyltransferase (18:3(5Z,9Z,12Z)) (No1)
   0.00030193 prot_A0A2K3E7S4 + pmet_ACOADAGAT18111Z1819Z1835Z9Z12Z -> Coenzyme A + Triacylglycerol (18:1(11Z)/18:1(9Z)/18:3(5Z,9Z,12Z))  (cytosol)
   Genes: A0A2K3E7S4

699. triacylglycerol acylhydrolase (18:1(11Z)/18:1(9Z)/18:3(5Z,9Z,12Z)) (arm)
   H2O + Triacylglycerol (18:1(11Z)/18:1(9Z)/18:3(5Z,9Z,12Z)) -> pmet_TAGAH18111Z1819Z1835Z9Z12Z  (cytosol)
   Genes: A0A2K3E4U8 or A0A2K3DV73 or A0A2K3CX99 or A0A2K3CXJ3 or A8J056 or A0A2K3DYG4 or A0A2K3DSP4 or A0A2K3DNL2 or A0A2K3DJA9 or A0A2K3D712 or A0A2K3D710 or A0A2K3D3D3 or A0A2K3CNS0 or A0A2K3CNU4 or A0A2K3DJ66

700. triacylglycerol acylhydrolase (18:1(11Z)/18:1(9Z)/18:3(5Z,9Z,12Z)) (No1)
   2.7778e-07 prot_A0A2K3E4U8 + pmet_TAGAH18111Z1819Z1835Z9Z12Z -> 1,2-Diacyl-sn-glycerol (1-(11Z)-octadecenoyl,2-(9Z)-octadecenoyl, 18:1(11Z)/18:1(9Z)) + H+ + pinolenic acid (18:3(5Z,9Z,12Z))  (cytosol)
   Genes: A0A2K3E4U8

701. acyl-CoA: diacylglycerol acyltransferase (18:4(5Z,9Z,12Z,15Z)) (arm)
   1,2-Diacyl-sn-glycerol (1-(11Z)-octadecenoyl,2-(9Z)-octadecenoyl, 18:1(11Z)/18:1(9Z)) + coniferonyl-coa -> pmet_ACOADAGAT18111Z1819Z1845Z9Z12Z15Z  (cytosol)
   Genes: A0A2K3E7S4 or R9YW17 or A8IXB2 or A8J110 or A8INZ7 or A0A2K3E0F5

702. acyl-CoA: diacylglycerol acyltransferase (18:4(5Z,9Z,12Z,15Z)) (No1)
   0.00030193 prot_A0A2K3E7S4 + pmet_ACOADAGAT18111Z1819Z1845Z9Z12Z15Z -> Coenzyme A + Triacylglycerol (18:1(11Z)/18:1(9Z)/18:4(5Z,9Z,12Z,15Z))  (cytosol)
   Genes: A0A2K3E7S4

703. triacylglycerol acylhydrolase (18:1(11Z)/18:1(9Z)/18:4(5Z,9Z,12Z,15Z)) (arm)
   H2O + Triacylglycerol (18:1(11Z)/18:1(9Z)/18:4(5Z,9Z,12Z,15Z)) -> pmet_TAGAH18111Z1819Z1845Z9Z12Z15Z  (cytosol)
   Genes: A0A2K3E4U8 or A0A2K3DV73 or A0A2K3CX99 or A0A2K3CXJ3 or A8J056 or A0A2K3DYG4 or A0A2K3DSP4 or A0A2K3DNL2 or A0A2K3DJA9 or A0A2K3D712 or A0A2K3D710 or A0A2K3D3D3 or A0A2K3CNS0 or A0A2K3CNU4 or A0A2K3DJ66

704. triacylglycerol acylhydrolase (18:1(11Z)/18:1(9Z)/18:4(5Z,9Z,12Z,15Z)) (No1)
   2.7778e-07 prot_A0A2K3E4U8 + pmet_TAGAH18111Z1819Z1845Z9Z12Z15Z -> 1,2-Diacyl-sn-glycerol (1-(11Z)-octadecenoyl,2-(9Z)-octadecenoyl, 18:1(11Z)/18:1(9Z)) + coniferonic acid (18:4(5Z,9Z,12Z,15Z))  (cytosol)
   Genes: A0A2K3E4U8

705. 1,2-diacyl-sn-glycerol acylhydrolase (18:1(11Z)/18:1(9Z)) (arm)
   1,2-Diacyl-sn-glycerol (1-(11Z)-octadecenoyl,2-(9Z)-octadecenoyl, 18:1(11Z)/18:1(9Z)) + H2O -> pmet_DAGAH18111Z1819Z  (cytosol)
   Genes: A0A2K3E4U8 or A0A2K3DV73 or A0A2K3CX99 or A0A2K3CXJ3 or A8J056 or A0A2K3DYG4 or A0A2K3DSP4 or A0A2K3DNL2 or A0A2K3DJA9 or A0A2K3D712 or A0A2K3D710 or A0A2K3D3D3 or A0A2K3CNS0 or A0A2K3CNU4 or A0A2K3DJ66

706. 1,2-diacyl-sn-glycerol acylhydrolase (18:1(11Z)/18:1(9Z)) (No1)
   2.7778e-07 prot_A0A2K3E4U8 + pmet_DAGAH18111Z1819Z -> H+ + 1-monoacylglycerol (18:1(11Z)) + octadecenoate (18:1(9Z))  (cytosol)
   Genes: A0A2K3E4U8

707. long-chain acyl-CoA synthetase (18:1(9Z)) (No1)
   ATP + Coenzyme A + octadecenoate (18:1(9Z)) + 0.0095785 prot_A8JH58 -> AMP + (9Z)-octadecenoyl-coa + Diphosphate  (cytosol)

708. acyl-CoA: diacylglycerol acyltransferase (18:1(9Z)) (arm)
   1,2-Diacyl-sn-glycerol (1-hexadecanoyl,2-(9Z)-octadecenoyl, 16:0/18:1(9Z)) + (9Z)-octadecenoyl-coa -> pmet_ACOADAGAT1601819Z1819Z  (cytosol)
   Genes: A0A2K3E7S4 or R9YW17 or A8IXB2 or A8J110 or A8INZ7 or A0A2K3E0F5

709. acyl-CoA: diacylglycerol acyltransferase (18:1(9Z)) (No1)
   0.00030193 prot_A0A2K3E7S4 + pmet_ACOADAGAT1601819Z1819Z -> Coenzyme A + Triacylglycerol (16:0/18:1(9Z)/18:1(9Z))  (cytosol)
   Genes: A0A2K3E7S4

710. acyl-CoA: diacylglycerol acyltransferase (18:1(9Z)) (No2)
   7.1408e-08 prot_R9YW17 + pmet_ACOADAGAT1601819Z1819Z -> Coenzyme A + Triacylglycerol (16:0/18:1(9Z)/18:1(9Z))  (cytosol)
   Genes: R9YW17

711. acyl-CoA: diacylglycerol acyltransferase (18:1(9Z)) (No3)
   7.1408e-08 prot_A8IXB2 + pmet_ACOADAGAT1601819Z1819Z -> Coenzyme A + Triacylglycerol (16:0/18:1(9Z)/18:1(9Z))  (cytosol)
   Genes: A8IXB2

712. acyl-CoA: diacylglycerol acyltransferase (18:1(9Z)) (No4)
   7.1408e-08 prot_A8J110 + pmet_ACOADAGAT1601819Z1819Z -> Coenzyme A + Triacylglycerol (16:0/18:1(9Z)/18:1(9Z))  (cytosol)
   Genes: A8J110

713. acyl-CoA: diacylglycerol acyltransferase (18:1(9Z)) (No5)
   7.1408e-08 prot_A8INZ7 + pmet_ACOADAGAT1601819Z1819Z -> Coenzyme A + Triacylglycerol (16:0/18:1(9Z)/18:1(9Z))  (cytosol)
   Genes: A8INZ7

714. acyl-CoA: diacylglycerol acyltransferase (18:1(9Z)) (No6)
   7.1408e-08 prot_A0A2K3E0F5 + pmet_ACOADAGAT1601819Z1819Z -> Coenzyme A + Triacylglycerol (16:0/18:1(9Z)/18:1(9Z))  (cytosol)
   Genes: A0A2K3E0F5

715. acyl-CoA: diacylglycerol acyltransferase (18:1(9Z)) (arm)
   1,2-Diacyl-sn-glycerol (1-(9Z)-octadecenoyl,2-(11Z)-octadecenoyl, 18:1(9Z)/18:1(11Z)) + (9Z)-octadecenoyl-coa -> pmet_ACOADAGAT1819Z18111Z1819Z  (cytosol)
   Genes: A0A2K3E7S4 or R9YW17 or A8IXB2 or A8J110 or A8INZ7 or A0A2K3E0F5

716. acyl-CoA: diacylglycerol acyltransferase (18:1(9Z)) (No1)
   0.00030193 prot_A0A2K3E7S4 + pmet_ACOADAGAT1819Z18111Z1819Z -> Coenzyme A + Triacylglycerol (18:1(9Z)/18:1(11Z)/18:1(9Z))  (cytosol)
   Genes: A0A2K3E7S4

717. triacylglycerol acylhydrolase (18:1(9Z)/18:1(11Z)/18:1(9Z)) (arm)
   H2O + Triacylglycerol (18:1(9Z)/18:1(11Z)/18:1(9Z)) -> pmet_TAGAH1819Z18111Z1819Z  (cytosol)
   Genes: A0A2K3E4U8 or A0A2K3DV73 or A0A2K3CX99 or A0A2K3CXJ3 or A8J056 or A0A2K3DYG4 or A0A2K3DSP4 or A0A2K3DNL2 or A0A2K3DJA9 or A0A2K3D712 or A0A2K3D710 or A0A2K3D3D3 or A0A2K3CNS0 or A0A2K3CNU4 or A0A2K3DJ66

718. triacylglycerol acylhydrolase (18:1(9Z)/18:1(11Z)/18:1(9Z)) (No1)
   2.7778e-07 prot_A0A2K3E4U8 + pmet_TAGAH1819Z18111Z1819Z -> 1,2-Diacyl-sn-glycerol (1-(9Z)-octadecenoyl,2-(11Z)-octadecenoyl, 18:1(9Z)/18:1(11Z)) + H+ + octadecenoate (18:1(9Z))  (cytosol)
   Genes: A0A2K3E4U8

719. phospholipid: diacylglycerol acyltransferase (18:1(11Z)), EC 2.3.1.158
   1,2-Diacyl-sn-glycerol (1-(9Z)-octadecenoyl,2-(11Z)-octadecenoyl, 18:1(9Z)/18:1(11Z)) + 1-hexadecanoyl,2-(11Z)-octadecenoyl-sn-glycerol 3-phosphate -> 1-hexadecanoyl-sn-glycerol 3-phosphate + Triacylglycerol (18:1(9Z)/18:1(11Z)/18:1(11Z))  (cytosol)
   Genes: H6V961

720. triacylglycerol acylhydrolase (18:1(9Z)/18:1(11Z)/18:1(11Z)) (arm)
   H2O + Triacylglycerol (18:1(9Z)/18:1(11Z)/18:1(11Z)) -> pmet_TAGAH1819Z18111Z18111Z  (cytosol)
   Genes: A0A2K3E4U8 or A0A2K3DV73 or A0A2K3CX99 or A0A2K3CXJ3 or A8J056 or A0A2K3DYG4 or A0A2K3DSP4 or A0A2K3DNL2 or A0A2K3DJA9 or A0A2K3D712 or A0A2K3D710 or A0A2K3D3D3 or A0A2K3CNS0 or A0A2K3CNU4 or A0A2K3DJ66

721. triacylglycerol acylhydrolase (18:1(9Z)/18:1(11Z)/18:1(11Z)) (No1)
   2.7778e-07 prot_A0A2K3E4U8 + pmet_TAGAH1819Z18111Z18111Z -> 1,2-Diacyl-sn-glycerol (1-(9Z)-octadecenoyl,2-(11Z)-octadecenoyl, 18:1(9Z)/18:1(11Z)) + H+ + octadecenoate (18:1(11Z))  (cytosol)
   Genes: A0A2K3E4U8

722. phospholipid: diacylglycerol acyltransferase (18:1(11Z)), EC 2.3.1.158
   1,2-Diacyl-sn-glycerol (1-(9Z)-octadecenoyl,2-(11Z)-octadecenoyl, 18:1(9Z)/18:1(11Z)) + 1-(11Z)-octadecenoyl,2-(11Z)-octadecenoyl-sn-glycerol 3-phosphate -> 1-octadec-11-enoyl-sn-glycerol 3-phosphate + Triacylglycerol (18:1(9Z)/18:1(11Z)/18:1(11Z))  (cytosol)
   Genes: H6V961

723. phospholipid: diacylglycerol acyltransferase (18:1(11Z)), EC 2.3.1.158
   1,2-Diacyl-sn-glycerol (1-(9Z)-octadecenoyl,2-(11Z)-octadecenoyl, 18:1(9Z)/18:1(11Z)) + 1-(9Z)-octadecenoyl,2-(11Z)-octadecenoyl-sn-glycerol 3-phosphate -> 1-octadec-9-enoyl-sn-glycerol 3-phosphate + Triacylglycerol (18:1(9Z)/18:1(11Z)/18:1(11Z))  (cytosol)
   Genes: H6V961

724. phospholipid: diacylglycerol acyltransferase (18:1(9Z)), EC 2.3.1.158
   1,2-Diacyl-sn-glycerol (1-(9Z)-octadecenoyl,2-(11Z)-octadecenoyl, 18:1(9Z)/18:1(11Z)) + 1-hexadecanoyl,2-(9Z)-octadecenoyl-sn-glycerol 3-phosphate -> 1-hexadecanoyl-sn-glycerol 3-phosphate + Triacylglycerol (18:1(9Z)/18:1(11Z)/18:1(9Z))  (cytosol)
   Genes: H6V961

725. phospholipid: diacylglycerol acyltransferase (18:1(9Z)), EC 2.3.1.158
   1,2-Diacyl-sn-glycerol (1-(9Z)-octadecenoyl,2-(11Z)-octadecenoyl, 18:1(9Z)/18:1(11Z)) + 1-octadecanoyl,2-(9Z)-octadecenoyl-sn-glycerol 3-phosphate -> 1-octadecanoyl-sn-glycerol 3-phosphate + Triacylglycerol (18:1(9Z)/18:1(11Z)/18:1(9Z))  (cytosol)
   Genes: H6V961

726. phospholipid: diacylglycerol acyltransferase (18:1(9Z)), EC 2.3.1.158
   1,2-Diacyl-sn-glycerol (1-(9Z)-octadecenoyl,2-(11Z)-octadecenoyl, 18:1(9Z)/18:1(11Z)) + 1-(11Z)-octadecenoyl,2-(9Z)-octadecenoyl-sn-glycerol 3-phosphate -> 1-octadec-11-enoyl-sn-glycerol 3-phosphate + Triacylglycerol (18:1(9Z)/18:1(11Z)/18:1(9Z))  (cytosol)
   Genes: H6V961

727. phospholipid: diacylglycerol acyltransferase (18:1(9Z)), EC 2.3.1.158
   1,2-Diacyl-sn-glycerol (1-(9Z)-octadecenoyl,2-(11Z)-octadecenoyl, 18:1(9Z)/18:1(11Z)) + 1,2-di-(9Z)-octadecenoyl-sn-glycerol 3-phosphate -> 1-octadec-9-enoyl-sn-glycerol 3-phosphate + Triacylglycerol (18:1(9Z)/18:1(11Z)/18:1(9Z))  (cytosol)
   Genes: H6V961

728. acyl-CoA: diacylglycerol acyltransferase (16:0) (arm)
   1,2-Diacyl-sn-glycerol (1-(9Z)-octadecenoyl,2-(11Z)-octadecenoyl, 18:1(9Z)/18:1(11Z)) + Palmitoyl-CoA (n-C16:0CoA) -> pmet_ACOADAGAT1819Z18111Z160  (cytosol)
   Genes: A0A2K3E7S4 or R9YW17 or A8IXB2 or A8J110 or A8INZ7 or A0A2K3E0F5

729. acyl-CoA: diacylglycerol acyltransferase (16:0) (No1)
   0.00030193 prot_A0A2K3E7S4 + pmet_ACOADAGAT1819Z18111Z160 -> Coenzyme A + Triacylglycerol (18:1(9Z)/18:1(11Z)/16:0)  (cytosol)
   Genes: A0A2K3E7S4

730. acyl-CoA: diacylglycerol acyltransferase (16:0) (No2)
   7.1408e-08 prot_R9YW17 + pmet_ACOADAGAT1819Z18111Z160 -> Coenzyme A + Triacylglycerol (18:1(9Z)/18:1(11Z)/16:0)  (cytosol)
   Genes: R9YW17

731. acyl-CoA: diacylglycerol acyltransferase (16:0) (No3)
   7.1408e-08 prot_A8IXB2 + pmet_ACOADAGAT1819Z18111Z160 -> Coenzyme A + Triacylglycerol (18:1(9Z)/18:1(11Z)/16:0)  (cytosol)
   Genes: A8IXB2

732. acyl-CoA: diacylglycerol acyltransferase (16:0) (No4)
   7.1408e-08 prot_A8J110 + pmet_ACOADAGAT1819Z18111Z160 -> Coenzyme A + Triacylglycerol (18:1(9Z)/18:1(11Z)/16:0)  (cytosol)
   Genes: A8J110

733. acyl-CoA: diacylglycerol acyltransferase (16:0) (No5)
   7.1408e-08 prot_A8INZ7 + pmet_ACOADAGAT1819Z18111Z160 -> Coenzyme A + Triacylglycerol (18:1(9Z)/18:1(11Z)/16:0)  (cytosol)
   Genes: A8INZ7

734. acyl-CoA: diacylglycerol acyltransferase (16:0) (No6)
   7.1408e-08 prot_A0A2K3E0F5 + pmet_ACOADAGAT1819Z18111Z160 -> Coenzyme A + Triacylglycerol (18:1(9Z)/18:1(11Z)/16:0)  (cytosol)
   Genes: A0A2K3E0F5

735. acyl-CoA: diacylglycerol acyltransferase (18:0) (arm)
   1,2-Diacyl-sn-glycerol (1-(9Z)-octadecenoyl,2-(11Z)-octadecenoyl, 18:1(9Z)/18:1(11Z)) + octadecanoyl-coa -> pmet_ACOADAGAT1819Z18111Z180  (cytosol)
   Genes: A0A2K3E7S4 or R9YW17 or A8IXB2 or A8J110 or A8INZ7 or A0A2K3E0F5

736. acyl-CoA: diacylglycerol acyltransferase (18:0) (No1)
   0.00030193 prot_A0A2K3E7S4 + pmet_ACOADAGAT1819Z18111Z180 -> Coenzyme A + Triacylglycerol (18:1(9Z)/18:1(11Z)/18:0)  (cytosol)
   Genes: A0A2K3E7S4

737. triacylglycerol acylhydrolase (18:1(9Z)/18:1(11Z)/18:0) (arm)
   H2O + Triacylglycerol (18:1(9Z)/18:1(11Z)/18:0) -> pmet_TAGAH1819Z18111Z180  (cytosol)
   Genes: A0A2K3E4U8 or A0A2K3DV73 or A0A2K3CX99 or A0A2K3CXJ3 or A8J056 or A0A2K3DYG4 or A0A2K3DSP4 or A0A2K3DNL2 or A0A2K3DJA9 or A0A2K3D712 or A0A2K3D710 or A0A2K3D3D3 or A0A2K3CNS0 or A0A2K3CNU4 or A0A2K3DJ66

738. triacylglycerol acylhydrolase (18:1(9Z)/18:1(11Z)/18:0) (No1)
   2.7778e-07 prot_A0A2K3E4U8 + pmet_TAGAH1819Z18111Z180 -> 1,2-Diacyl-sn-glycerol (1-(9Z)-octadecenoyl,2-(11Z)-octadecenoyl, 18:1(9Z)/18:1(11Z)) + H+ + octadecanoate (n-C18:0)  (cytosol)
   Genes: A0A2K3E4U8

739. acyl-CoA: diacylglycerol acyltransferase (18:1(11Z)) (arm)
   1,2-Diacyl-sn-glycerol (1-(9Z)-octadecenoyl,2-(11Z)-octadecenoyl, 18:1(9Z)/18:1(11Z)) + (11Z)-octadecenoyl-coa -> pmet_ACOADAGAT1819Z18111Z18111Z  (cytosol)
   Genes: A0A2K3E7S4 or R9YW17 or A8IXB2 or A8J110 or A8INZ7 or A0A2K3E0F5

740. acyl-CoA: diacylglycerol acyltransferase (18:1(11Z)) (No1)
   0.00030193 prot_A0A2K3E7S4 + pmet_ACOADAGAT1819Z18111Z18111Z -> Coenzyme A + Triacylglycerol (18:1(9Z)/18:1(11Z)/18:1(11Z))  (cytosol)
   Genes: A0A2K3E7S4

741. acyl-CoA: diacylglycerol acyltransferase (18:1(11Z)) (No2)
   7.1408e-08 prot_R9YW17 + pmet_ACOADAGAT1819Z18111Z18111Z -> Coenzyme A + Triacylglycerol (18:1(9Z)/18:1(11Z)/18:1(11Z))  (cytosol)
   Genes: R9YW17

742. acyl-CoA: diacylglycerol acyltransferase (18:1(11Z)) (No3)
   7.1408e-08 prot_A8IXB2 + pmet_ACOADAGAT1819Z18111Z18111Z -> Coenzyme A + Triacylglycerol (18:1(9Z)/18:1(11Z)/18:1(11Z))  (cytosol)
   Genes: A8IXB2

743. acyl-CoA: diacylglycerol acyltransferase (18:1(11Z)) (No4)
   7.1408e-08 prot_A8J110 + pmet_ACOADAGAT1819Z18111Z18111Z -> Coenzyme A + Triacylglycerol (18:1(9Z)/18:1(11Z)/18:1(11Z))  (cytosol)
   Genes: A8J110

744. acyl-CoA: diacylglycerol acyltransferase (18:1(11Z)) (No5)
   7.1408e-08 prot_A8INZ7 + pmet_ACOADAGAT1819Z18111Z18111Z -> Coenzyme A + Triacylglycerol (18:1(9Z)/18:1(11Z)/18:1(11Z))  (cytosol)
   Genes: A8INZ7

745. acyl-CoA: diacylglycerol acyltransferase (18:1(11Z)) (No6)
   7.1408e-08 prot_A0A2K3E0F5 + pmet_ACOADAGAT1819Z18111Z18111Z -> Coenzyme A + Triacylglycerol (18:1(9Z)/18:1(11Z)/18:1(11Z))  (cytosol)
   Genes: A0A2K3E0F5

746. acyl-CoA: diacylglycerol acyltransferase (18:3(5Z,9Z,12Z)) (arm)
   1,2-Diacyl-sn-glycerol (1-(9Z)-octadecenoyl,2-(11Z)-octadecenoyl, 18:1(9Z)/18:1(11Z)) + pinolenyl-coa -> pmet_ACOADAGAT1819Z18111Z1835Z9Z12Z  (cytosol)
   Genes: A0A2K3E7S4 or R9YW17 or A8IXB2 or A8J110 or A8INZ7 or A0A2K3E0F5

747. acyl-CoA: diacylglycerol acyltransferase (18:3(5Z,9Z,12Z)) (No1)
   0.00030193 prot_A0A2K3E7S4 + pmet_ACOADAGAT1819Z18111Z1835Z9Z12Z -> Coenzyme A + Triacylglycerol (18:1(9Z)/18:1(11Z)/18:3(5Z,9Z,12Z))  (cytosol)
   Genes: A0A2K3E7S4

748. triacylglycerol acylhydrolase (18:1(9Z)/18:1(11Z)/18:3(5Z,9Z,12Z)) (arm)
   H2O + Triacylglycerol (18:1(9Z)/18:1(11Z)/18:3(5Z,9Z,12Z)) -> pmet_TAGAH1819Z18111Z1835Z9Z12Z  (cytosol)
   Genes: A0A2K3E4U8 or A0A2K3DV73 or A0A2K3CX99 or A0A2K3CXJ3 or A8J056 or A0A2K3DYG4 or A0A2K3DSP4 or A0A2K3DNL2 or A0A2K3DJA9 or A0A2K3D712 or A0A2K3D710 or A0A2K3D3D3 or A0A2K3CNS0 or A0A2K3CNU4 or A0A2K3DJ66

749. triacylglycerol acylhydrolase (18:1(9Z)/18:1(11Z)/18:3(5Z,9Z,12Z)) (No1)
   2.7778e-07 prot_A0A2K3E4U8 + pmet_TAGAH1819Z18111Z1835Z9Z12Z -> 1,2-Diacyl-sn-glycerol (1-(9Z)-octadecenoyl,2-(11Z)-octadecenoyl, 18:1(9Z)/18:1(11Z)) + H+ + pinolenic acid (18:3(5Z,9Z,12Z))  (cytosol)
   Genes: A0A2K3E4U8

750. acyl-CoA: diacylglycerol acyltransferase (18:4(5Z,9Z,12Z,15Z)) (arm)
   1,2-Diacyl-sn-glycerol (1-(9Z)-octadecenoyl,2-(11Z)-octadecenoyl, 18:1(9Z)/18:1(11Z)) + coniferonyl-coa -> pmet_ACOADAGAT1819Z18111Z1845Z9Z12Z15Z  (cytosol)
   Genes: A0A2K3E7S4 or R9YW17 or A8IXB2 or A8J110 or A8INZ7 or A0A2K3E0F5

751. acyl-CoA: diacylglycerol acyltransferase (18:4(5Z,9Z,12Z,15Z)) (No1)
   0.00030193 prot_A0A2K3E7S4 + pmet_ACOADAGAT1819Z18111Z1845Z9Z12Z15Z -> Coenzyme A + Triacylglycerol (18:1(9Z)/18:1(11Z)/18:4(5Z,9Z,12Z,15Z))  (cytosol)
   Genes: A0A2K3E7S4

752. triacylglycerol acylhydrolase (18:1(9Z)/18:1(11Z)/18:4(5Z,9Z,12Z,15Z)) (arm)
   H2O + Triacylglycerol (18:1(9Z)/18:1(11Z)/18:4(5Z,9Z,12Z,15Z)) -> pmet_TAGAH1819Z18111Z1845Z9Z12Z15Z  (cytosol)
   Genes: A0A2K3E4U8 or A0A2K3DV73 or A0A2K3CX99 or A0A2K3CXJ3 or A8J056 or A0A2K3DYG4 or A0A2K3DSP4 or A0A2K3DNL2 or A0A2K3DJA9 or A0A2K3D712 or A0A2K3D710 or A0A2K3D3D3 or A0A2K3CNS0 or A0A2K3CNU4 or A0A2K3DJ66

753. triacylglycerol acylhydrolase (18:1(9Z)/18:1(11Z)/18:4(5Z,9Z,12Z,15Z)) (No1)
   2.7778e-07 prot_A0A2K3E4U8 + pmet_TAGAH1819Z18111Z1845Z9Z12Z15Z -> 1,2-Diacyl-sn-glycerol (1-(9Z)-octadecenoyl,2-(11Z)-octadecenoyl, 18:1(9Z)/18:1(11Z)) + coniferonic acid (18:4(5Z,9Z,12Z,15Z))  (cytosol)
   Genes: A0A2K3E4U8

754. 1,2-diacyl-sn-glycerol acylhydrolase (18:1(9Z)/18:1(11Z)) (arm)
   1,2-Diacyl-sn-glycerol (1-(9Z)-octadecenoyl,2-(11Z)-octadecenoyl, 18:1(9Z)/18:1(11Z)) + H2O -> pmet_DAGAH1819Z18111Z  (cytosol)
   Genes: A0A2K3E4U8 or A0A2K3DV73 or A0A2K3CX99 or A0A2K3CXJ3 or A8J056 or A0A2K3DYG4 or A0A2K3DSP4 or A0A2K3DNL2 or A0A2K3DJA9 or A0A2K3D712 or A0A2K3D710 or A0A2K3D3D3 or A0A2K3CNS0 or A0A2K3CNU4 or A0A2K3DJ66

755. 1,2-diacyl-sn-glycerol acylhydrolase (18:1(9Z)/18:1(11Z)) (No1)
   2.7778e-07 prot_A0A2K3E4U8 + pmet_DAGAH1819Z18111Z -> H+ + 1-monoacylglycerol (18:1(9Z)) + octadecenoate (18:1(11Z))  (cytosol)
   Genes: A0A2K3E4U8

756. 1-acylglycerol acylhydrolase (18:1(9Z)), EC 3.1.1.23
   H2O + 1-monoacylglycerol (18:1(9Z)) -> Glycerol + H+ + octadecenoate (18:1(9Z))  (cytosol)
   Genes: A8HQA9 or A8HMD4

757. 1,2-diacyl-sn-glycerol acylhydrolase (18:1(9Z)/18:1(11Z)) (No2)
   2.7778e-07 prot_A0A2K3DV73 + pmet_DAGAH1819Z18111Z -> H+ + 1-monoacylglycerol (18:1(9Z)) + octadecenoate (18:1(11Z))  (cytosol)
   Genes: A0A2K3DV73

758. 1,2-diacyl-sn-glycerol acylhydrolase (18:1(9Z)/18:1(11Z)) (No3)
   2.7778e-07 prot_A0A2K3CX99 + pmet_DAGAH1819Z18111Z -> H+ + 1-monoacylglycerol (18:1(9Z)) + octadecenoate (18:1(11Z))  (cytosol)
   Genes: A0A2K3CX99

759. 1,2-diacyl-sn-glycerol acylhydrolase (18:1(9Z)/18:1(11Z)) (No4)
   2.7778e-07 prot_A0A2K3CXJ3 + pmet_DAGAH1819Z18111Z -> H+ + 1-monoacylglycerol (18:1(9Z)) + octadecenoate (18:1(11Z))  (cytosol)
   Genes: A0A2K3CXJ3

760. 1,2-diacyl-sn-glycerol acylhydrolase (18:1(9Z)/18:1(11Z)) (No5)
   2.7778e-07 prot_A8J056 + pmet_DAGAH1819Z18111Z -> H+ + 1-monoacylglycerol (18:1(9Z)) + octadecenoate (18:1(11Z))  (cytosol)
   Genes: A8J056

761. 1,2-diacyl-sn-glycerol acylhydrolase (18:1(9Z)/18:1(11Z)) (No6)
   2.7778e-07 prot_A0A2K3DYG4 + pmet_DAGAH1819Z18111Z -> H+ + 1-monoacylglycerol (18:1(9Z)) + octadecenoate (18:1(11Z))  (cytosol)
   Genes: A0A2K3DYG4

762. 1,2-diacyl-sn-glycerol acylhydrolase (18:1(9Z)/18:1(11Z)) (No7)
   2.7778e-07 prot_A0A2K3DSP4 + pmet_DAGAH1819Z18111Z -> H+ + 1-monoacylglycerol (18:1(9Z)) + octadecenoate (18:1(11Z))  (cytosol)
   Genes: A0A2K3DSP4

763. 1,2-diacyl-sn-glycerol acylhydrolase (18:1(9Z)/18:1(11Z)) (No8)
   2.7778e-07 prot_A0A2K3DNL2 + pmet_DAGAH1819Z18111Z -> H+ + 1-monoacylglycerol (18:1(9Z)) + octadecenoate (18:1(11Z))  (cytosol)
   Genes: A0A2K3DNL2

764. 1,2-diacyl-sn-glycerol acylhydrolase (18:1(9Z)/18:1(11Z)) (No9)
   2.7778e-07 prot_A0A2K3DJA9 + pmet_DAGAH1819Z18111Z -> H+ + 1-monoacylglycerol (18:1(9Z)) + octadecenoate (18:1(11Z))  (cytosol)
   Genes: A0A2K3DJA9

765. 1,2-diacyl-sn-glycerol acylhydrolase (18:1(9Z)/18:1(11Z)) (No10)
   2.7778e-07 prot_A0A2K3D712 + pmet_DAGAH1819Z18111Z -> H+ + 1-monoacylglycerol (18:1(9Z)) + octadecenoate (18:1(11Z))  (cytosol)
   Genes: A0A2K3D712

766. 1,2-diacyl-sn-glycerol acylhydrolase (18:1(9Z)/18:1(11Z)) (No11)
   2.7778e-07 prot_A0A2K3D710 + pmet_DAGAH1819Z18111Z -> H+ + 1-monoacylglycerol (18:1(9Z)) + octadecenoate (18:1(11Z))  (cytosol)
   Genes: A0A2K3D710

767. 1,2-diacyl-sn-glycerol acylhydrolase (18:1(9Z)/18:1(11Z)) (No12)
   2.7778e-07 prot_A0A2K3D3D3 + pmet_DAGAH1819Z18111Z -> H+ + 1-monoacylglycerol (18:1(9Z)) + octadecenoate (18:1(11Z))  (cytosol)
   Genes: A0A2K3D3D3

768. 1,2-diacyl-sn-glycerol acylhydrolase (18:1(9Z)/18:1(11Z)) (No13)
   2.7778e-07 prot_A0A2K3CNS0 + pmet_DAGAH1819Z18111Z -> H+ + 1-monoacylglycerol (18:1(9Z)) + octadecenoate (18:1(11Z))  (cytosol)
   Genes: A0A2K3CNS0

769. 1,2-diacyl-sn-glycerol acylhydrolase (18:1(9Z)/18:1(11Z)) (No14)
   2.7778e-07 prot_A0A2K3CNU4 + pmet_DAGAH1819Z18111Z -> H+ + 1-monoacylglycerol (18:1(9Z)) + octadecenoate (18:1(11Z))  (cytosol)
   Genes: A0A2K3CNU4

770. 1,2-diacyl-sn-glycerol acylhydrolase (18:1(9Z)/18:1(11Z)) (No15)
   2.7778e-07 prot_A0A2K3DJ66 + pmet_DAGAH1819Z18111Z -> H+ + 1-monoacylglycerol (18:1(9Z)) + octadecenoate (18:1(11Z))  (cytosol)
   Genes: A0A2K3DJ66

771. diacylglycerol kinase (18:1(9Z)/18:1(11Z)) (arm)
   1,2-Diacyl-sn-glycerol (1-(9Z)-octadecenoyl,2-(11Z)-octadecenoyl, 18:1(9Z)/18:1(11Z)) + ATP -> pmet_DAGK1819Z18111Z  (cytosol)
   Genes: A0A2K3DIF0 or A0A2K3DJB5

772. diacylglycerol kinase (18:1(9Z)/18:1(11Z)) (No1)
   1.2077e-05 prot_A0A2K3DIF0 + pmet_DAGK1819Z18111Z -> ADP + H+ + 1-(9Z)-octadecenoyl,2-(11Z)-octadecenoyl-sn-glycerol 3-phosphate  (cytosol)
   Genes: A0A2K3DIF0

773. phospholipid: diacylglycerol acyltransferase (18:1(11Z)), EC 2.3.1.158
   1,2-Diacyl-sn-glycerol (1,2-di-(9Z)-octadecenoyl, 18:1(9Z)/18:1(9Z)) + 1-(9Z)-octadecenoyl,2-(11Z)-octadecenoyl-sn-glycerol 3-phosphate -> 1-octadec-9-enoyl-sn-glycerol 3-phosphate + Triacylglycerol (18:1(9Z)/18:1(9Z)/18:1(11Z))  (cytosol)
   Genes: H6V961

774. triacylglycerol acylhydrolase (18:1(9Z)/18:1(9Z)/18:1(11Z)) (arm)
   H2O + Triacylglycerol (18:1(9Z)/18:1(9Z)/18:1(11Z)) -> pmet_TAGAH1819Z1819Z18111Z  (cytosol)
   Genes: A0A2K3E4U8 or A0A2K3DV73 or A0A2K3CX99 or A0A2K3CXJ3 or A8J056 or A0A2K3DYG4 or A0A2K3DSP4 or A0A2K3DNL2 or A0A2K3DJA9 or A0A2K3D712 or A0A2K3D710 or A0A2K3D3D3 or A0A2K3CNS0 or A0A2K3CNU4 or A0A2K3DJ66

775. triacylglycerol acylhydrolase (18:1(9Z)/18:1(9Z)/18:1(11Z)) (No1)
   2.7778e-07 prot_A0A2K3E4U8 + pmet_TAGAH1819Z1819Z18111Z -> 1,2-Diacyl-sn-glycerol (1,2-di-(9Z)-octadecenoyl, 18:1(9Z)/18:1(9Z)) + H+ + octadecenoate (18:1(11Z))  (cytosol)
   Genes: A0A2K3E4U8

776. phospholipid: diacylglycerol acyltransferase (18:1(11Z)), EC 2.3.1.158
   1,2-Diacyl-sn-glycerol (1,2-di-(9Z)-octadecenoyl, 18:1(9Z)/18:1(9Z)) + 1-(11Z)-octadecenoyl,2-(11Z)-octadecenoyl-sn-glycerol 3-phosphate -> 1-octadec-11-enoyl-sn-glycerol 3-phosphate + Triacylglycerol (18:1(9Z)/18:1(9Z)/18:1(11Z))  (cytosol)
   Genes: H6V961

777. phospholipid: diacylglycerol acyltransferase (18:1(9Z)), EC 2.3.1.158
   1,2-Diacyl-sn-glycerol (1,2-di-(9Z)-octadecenoyl, 18:1(9Z)/18:1(9Z)) + 1-hexadecanoyl,2-(9Z)-octadecenoyl-sn-glycerol 3-phosphate -> 1-hexadecanoyl-sn-glycerol 3-phosphate + Triacylglycerol (18:1(9Z)/18:1(9Z)/18:1(9Z))  (cytosol)
   Genes: H6V961

778. triacylglycerol acylhydrolase (18:1(9Z)/18:1(9Z)/18:1(9Z)) (arm)
   H2O + Triacylglycerol (18:1(9Z)/18:1(9Z)/18:1(9Z)) -> pmet_TAGAH1819Z1819Z1819Z  (cytosol)
   Genes: A0A2K3E4U8 or A0A2K3DV73 or A0A2K3CX99 or A0A2K3CXJ3 or A8J056 or A0A2K3DYG4 or A0A2K3DSP4 or A0A2K3DNL2 or A0A2K3DJA9 or A0A2K3D712 or A0A2K3D710 or A0A2K3D3D3 or A0A2K3CNS0 or A0A2K3CNU4 or A0A2K3DJ66

779. triacylglycerol acylhydrolase (18:1(9Z)/18:1(9Z)/18:1(9Z)) (No1)
   2.7778e-07 prot_A0A2K3E4U8 + pmet_TAGAH1819Z1819Z1819Z -> 1,2-Diacyl-sn-glycerol (1,2-di-(9Z)-octadecenoyl, 18:1(9Z)/18:1(9Z)) + H+ + octadecenoate (18:1(9Z))  (cytosol)
   Genes: A0A2K3E4U8

780. phospholipid: diacylglycerol acyltransferase (18:1(9Z)), EC 2.3.1.158
   1,2-Diacyl-sn-glycerol (1,2-di-(9Z)-octadecenoyl, 18:1(9Z)/18:1(9Z)) + 1-octadecanoyl,2-(9Z)-octadecenoyl-sn-glycerol 3-phosphate -> 1-octadecanoyl-sn-glycerol 3-phosphate + Triacylglycerol (18:1(9Z)/18:1(9Z)/18:1(9Z))  (cytosol)
   Genes: H6V961

781. phospholipid: diacylglycerol acyltransferase (18:1(9Z)), EC 2.3.1.158
   1,2-Diacyl-sn-glycerol (1,2-di-(9Z)-octadecenoyl, 18:1(9Z)/18:1(9Z)) + 1-(11Z)-octadecenoyl,2-(9Z)-octadecenoyl-sn-glycerol 3-phosphate -> 1-octadec-11-enoyl-sn-glycerol 3-phosphate + Triacylglycerol (18:1(9Z)/18:1(9Z)/18:1(9Z))  (cytosol)
   Genes: H6V961

782. phospholipid: diacylglycerol acyltransferase (18:1(9Z)), EC 2.3.1.158
   1,2-Diacyl-sn-glycerol (1,2-di-(9Z)-octadecenoyl, 18:1(9Z)/18:1(9Z)) + 1,2-di-(9Z)-octadecenoyl-sn-glycerol 3-phosphate -> 1-octadec-9-enoyl-sn-glycerol 3-phosphate + Triacylglycerol (18:1(9Z)/18:1(9Z)/18:1(9Z))  (cytosol)
   Genes: H6V961

783. acyl-CoA: diacylglycerol acyltransferase (16:0) (arm)
   1,2-Diacyl-sn-glycerol (1,2-di-(9Z)-octadecenoyl, 18:1(9Z)/18:1(9Z)) + Palmitoyl-CoA (n-C16:0CoA) -> pmet_ACOADAGAT1819Z1819Z160  (cytosol)
   Genes: A0A2K3E7S4 or R9YW17 or A8IXB2 or A8J110 or A8INZ7 or A0A2K3E0F5

784. acyl-CoA: diacylglycerol acyltransferase (16:0) (No1)
   0.00030193 prot_A0A2K3E7S4 + pmet_ACOADAGAT1819Z1819Z160 -> Coenzyme A + Triacylglycerol (18:1(9Z)/18:1(9Z)/16:0)  (cytosol)
   Genes: A0A2K3E7S4

785. acyl-CoA: diacylglycerol acyltransferase (16:0) (No2)
   7.1408e-08 prot_R9YW17 + pmet_ACOADAGAT1819Z1819Z160 -> Coenzyme A + Triacylglycerol (18:1(9Z)/18:1(9Z)/16:0)  (cytosol)
   Genes: R9YW17

786. acyl-CoA: diacylglycerol acyltransferase (16:0) (No3)
   7.1408e-08 prot_A8IXB2 + pmet_ACOADAGAT1819Z1819Z160 -> Coenzyme A + Triacylglycerol (18:1(9Z)/18:1(9Z)/16:0)  (cytosol)
   Genes: A8IXB2

787. acyl-CoA: diacylglycerol acyltransferase (16:0) (No4)
   7.1408e-08 prot_A8J110 + pmet_ACOADAGAT1819Z1819Z160 -> Coenzyme A + Triacylglycerol (18:1(9Z)/18:1(9Z)/16:0)  (cytosol)
   Genes: A8J110

788. acyl-CoA: diacylglycerol acyltransferase (16:0) (No5)
   7.1408e-08 prot_A8INZ7 + pmet_ACOADAGAT1819Z1819Z160 -> Coenzyme A + Triacylglycerol (18:1(9Z)/18:1(9Z)/16:0)  (cytosol)
   Genes: A8INZ7

789. acyl-CoA: diacylglycerol acyltransferase (16:0) (No6)
   7.1408e-08 prot_A0A2K3E0F5 + pmet_ACOADAGAT1819Z1819Z160 -> Coenzyme A + Triacylglycerol (18:1(9Z)/18:1(9Z)/16:0)  (cytosol)
   Genes: A0A2K3E0F5

790. acyl-CoA: diacylglycerol acyltransferase (18:0) (arm)
   1,2-Diacyl-sn-glycerol (1,2-di-(9Z)-octadecenoyl, 18:1(9Z)/18:1(9Z)) + octadecanoyl-coa -> pmet_ACOADAGAT1819Z1819Z180  (cytosol)
   Genes: A0A2K3E7S4 or R9YW17 or A8IXB2 or A8J110 or A8INZ7 or A0A2K3E0F5

791. acyl-CoA: diacylglycerol acyltransferase (18:0) (No1)
   0.00030193 prot_A0A2K3E7S4 + pmet_ACOADAGAT1819Z1819Z180 -> Coenzyme A + Triacylglycerol (18:1(9Z)/18:1(9Z)/18:0)  (cytosol)
   Genes: A0A2K3E7S4

Subsystem: Glycerolipid metabolism